A KEGG organism pathway
Organism: Drosophila simulans (Eukaryotes > Animals > Insects > Diptera)
Projected from a reference pathway through KEGG orthologs, so not all of it need apply to this organism.

Reaction sequence 1:
1) beta-D-Glucose 6-phosphate => D-Glucono-1,5-lactone 6-phosphate. beta-D-Glucose 6-phosphate + NADP+ <=> D-Glucono-1,5-lactone 6-phosphate + NADPH + H+ (R02736, EC 1.1.1.363, 1.1.1.49). Catalysed by glucose-6-phosphate 1-dehydrogenase: Dsim_GD12078 (Dsimw501_GD12078), Dsim_Zw (Dsimw501_GD24877). Alternatively: beta-D-Glucose 6-phosphate + NAD+ <=> D-Glucono-1,5-lactone 6-phosphate + NADH + H+ (R10907, EC 1.1.1.363). Catalysed by glucose-6-phosphate 1-dehydrogenase: Dsim_GD12078, Dsim_Zw.
2) D-Glucono-1,5-lactone 6-phosphate => 6-Phospho-D-gluconate. D-Glucono-1,5-lactone 6-phosphate + H2O <=> 6-Phospho-D-gluconate (R02035, EC 3.1.1.31). Catalysed by 6-phosphogluconolactonase: Dsim_GD24783 (Dsimw501_GD24783).
3) 6-Phospho-D-gluconate => D-Ribulose 5-phosphate. 6-Phospho-D-gluconate + NADP+ <=> D-Ribulose 5-phosphate + CO2 + NADPH + H+ (R01528, EC 1.1.1.44). Catalysed by 6-phosphogluconate dehydrogenase: Dsim_Pgd (Dsimw501_GD16588). Alternatively: 6-Phospho-D-gluconate + NAD+ <=> D-Ribulose 5-phosphate + CO2 + NADH + H+ (R10221, EC 1.1.1.343). Catalysed by 6-phosphogluconate dehydrogenase: Dsim_Pgd.
4) D-Ribulose 5-phosphate <=> D-Xylulose 5-phosphate (R01529, EC 5.1.3.1). Catalysed by ribulose-phosphate 3-epimerase: Dsim_GD10239 (Dsimw501_GD10239).
5) From the product of step 3: D-Ribulose 5-phosphate <=> D-Ribose 5-phosphate. D-Ribose 5-phosphate <=> D-Ribulose 5-phosphate (R01056, EC 5.3.1.6). Catalysed by ribose 5-phosphate isomerase A: Dsim_GD11753 (Dsimw501_GD11753).
6) D-Ribose 5-phosphate + D-Xylulose 5-phosphate <=> Sedoheptulose 7-phosphate + D-Glyceraldehyde 3-phosphate. Sedoheptulose 7-phosphate + D-Glyceraldehyde 3-phosphate <=> D-Ribose 5-phosphate + D-Xylulose 5-phosphate (R01641, EC 2.2.1.1). Catalysed by transketolase: Dsim_GD12349 (Dsimw501_GD12349), Dsim_GD18560 (Dsimw501_GD18560).
7) Sedoheptulose 7-phosphate + D-Glyceraldehyde 3-phosphate <=> D-Erythrose 4-phosphate + D-Fructose 6-phosphate (R08575, EC 2.2.1.2). Catalysed by transaldolase: Dsim_GD11811 (Dsimw501_GD11811).
8) D-Erythrose 4-phosphate + D-Xylulose 5-phosphate <=> D-Fructose 6-phosphate + D-Glyceraldehyde 3-phosphate. D-Fructose 6-phosphate + D-Glyceraldehyde 3-phosphate <=> D-Erythrose 4-phosphate + D-Xylulose 5-phosphate (R01067, EC 2.2.1.1). Catalysed by transketolase: Dsim_GD12349, Dsim_GD18560.
9) D-Fructose 6-phosphate <=> alpha-D-Glucose 6-phosphate. alpha-D-Glucose 6-phosphate <=> D-Fructose 6-phosphate (R13199, EC 5.3.1.9). Catalysed by glucose-6-phosphate isomerase: Dsim_GD28862 (Dsimw501_GD28862).
10) alpha-D-Glucose 6-phosphate <=> beta-D-Glucose 6-phosphate (R02739, EC 5.3.1.9). Catalysed by glucose-6-phosphate isomerase: Dsim_GD28862.

Reaction sequence 2:
1) alpha-D-Glucose => alpha-D-Glucose 6-phosphate. ATP + alpha-D-Glucose <=> ADP + alpha-D-Glucose 6-phosphate (R01786, EC 2.7.1.1). Catalysed by hexokinase: Dsim_Hex-t1 (Dsimw501_GD21281), Dsim_Hex-t2 (Dsimw501_GD21282), Dsim_GD24777 (Dsimw501_GD24777), Dsim_GD25630 (Dsimw501_GD25630). Alternatively: alpha-D-Glucose + ADP <=> alpha-D-Glucose 6-phosphate + AMP (R09085, EC 2.7.1.147). Catalysed by ADP-dependent glucokinase: Dsim_GD14473 (Dsimw501_GD14473).
2) alpha-D-Glucose 6-phosphate <=> D-Fructose 6-phosphate. Reaction R13199 (Dsim_GD28862), as in step 9 of reaction sequence 1.
3) D-Fructose 6-phosphate => D-Fructose 1,6-bisphosphate. ATP + D-Fructose 6-phosphate <=> ADP + D-Fructose 1,6-bisphosphate (R00756, EC 2.7.1.11). Catalysed by 6-phosphofructokinase 1: Dsim_GD10715 (Dsimw501_GD10715).
4) D-Fructose 1,6-bisphosphate <=> Glycerone phosphate + D-Glyceraldehyde 3-phosphate (R01068, EC 4.1.2.13). Catalysed by fructose-bisphosphate aldolase, class I: Dsim_GD18141 (Dsimw501_GD18141), Dsim_GD21278 (Dsimw501_GD21278).
5) Glycerone phosphate <=> D-Glyceraldehyde 3-phosphate. D-Glyceraldehyde 3-phosphate <=> Glycerone phosphate (R01015, EC 5.3.1.1). Catalysed by triosephosphate isomerase (TIM): Dsim_Tpi (Dsimw501_GD17322).
6) D-Glyceraldehyde 3-phosphate <=> 3-Phospho-D-glyceroyl phosphate. D-Glyceraldehyde 3-phosphate + Orthophosphate + NAD+ <=> 3-Phospho-D-glyceroyl phosphate + NADH + H+ (R01061, EC 1.2.1.12). Catalysed by glyceraldehyde 3-phosphate dehydrogenase (phosphorylating): Dsim_GD10219 (Dsimw501_GD10219), Dsim_GD17248 (Dsimw501_GD17248), Dsim_GD25506 (Dsimw501_GD25506).
7) 3-Phospho-D-glyceroyl phosphate <=> 3-Phospho-D-glycerate. ATP + 3-Phospho-D-glycerate <=> ADP + 3-Phospho-D-glyceroyl phosphate (R01512, EC 2.7.2.3). Catalysed by phosphoglycerate kinase: Dsim_GD22810 (Dsimw501_GD22810), Dsim_GD22811 (Dsimw501_GD22811).
8) 3-Phospho-D-glycerate <=> 2-Phospho-D-glycerate. 2-Phospho-D-glycerate <=> 3-Phospho-D-glycerate (R01518, EC 5.4.2.11). Catalysed by 2,3-bisphosphoglycerate-dependent phosphoglycerate mutase: Dsim_GD20588 (Dsimw501_GD20588), Dsim_GD20944 (Dsimw501_GD20944), Dsim_GD29597 (Dsimw501_GD29597).
9) 2-Phospho-D-glycerate <=> Phosphoenolpyruvate. 2-Phospho-D-glycerate <=> Phosphoenolpyruvate + H2O (R00658, EC 4.2.1.11). Catalysed by enolase 1/2/3: Dsim_GD22899 (Dsimw501_GD22899).
10) Phosphoenolpyruvate => Pyruvate. ATP + Pyruvate <=> ADP + Phosphoenolpyruvate (R00200, EC 2.7.1.40). Catalysed by pyruvate kinase: Dsim_GD12403 (Dsimw501_GD12403), Dsim_GD14986 (Dsimw501_GD14986), Dsim_GD20939 (Dsimw501_GD20939), Dsim_GD20940 (Dsimw501_GD20940), Dsim_GD23184 (Dsimw501_GD23184), Dsim_GD27201 (Dsimw501_GD27201).

Reaction sequence 3:
1) Acetyl-CoA + Oxaloacetate <=> Citrate. Citrate + CoA <=> Acetyl-CoA + H2O + Oxaloacetate (R00351, EC 2.3.3.1). Catalysed by citrate synthase: Dsim_GD20606 (Dsimw501_GD20606), Dsim_GD28696 (Dsimw501_GD28696).
2) Citrate => Isocitrate. Citrate <=> cis-Aconitate + H2O (R01325, EC 4.2.1.3). Catalysed by aconitate hydratase: Dsim_GD18433 (Dsimw501_GD18433), Dsim_GD18730 (Dsimw501_GD18730), Dsim_GD20721 (Dsimw501_GD20721), Dsim_GD24307 (Dsimw501_GD24307). Then: Isocitrate <=> cis-Aconitate + H2O (R01900, EC 4.2.1.3). Catalysed by aconitate hydratase: Dsim_GD18433, Dsim_GD18730, Dsim_GD20721, Dsim_GD24307. Alternatively: Citrate <=> Isocitrate (R01324, EC 4.2.1.3). Catalysed by aconitate hydratase: Dsim_GD18433, Dsim_GD18730, Dsim_GD20721, Dsim_GD24307.
3) Isocitrate => 2-Oxoglutarate. Isocitrate + NADP+ <=> Oxalosuccinate + NADPH + H+ (R01899, EC 1.1.1.42). Catalysed by isocitrate dehydrogenase: Dsim_GD12997 (Dsimw501_GD12997). Then: Oxalosuccinate <=> 2-Oxoglutarate + CO2 (R00268, EC 1.1.1.42). Catalysed by isocitrate dehydrogenase: Dsim_GD12997. Alternatively: Isocitrate + NADP+ <=> 2-Oxoglutarate + CO2 + NADPH + H+ (R00267, EC 1.1.1.42). Catalysed by isocitrate dehydrogenase: Dsim_GD12997. Alternatively: Isocitrate + NAD+ <=> 2-Oxoglutarate + CO2 + NADH + H+ (R00709, EC 1.1.1.41). Catalysed by isocitrate dehydrogenase (NAD+): Dsim_GD11857 (Dsimw501_GD11857), Dsim_GD14133 (Dsimw501_GD14133), Dsim_GD15579 (Dsimw501_GD15579), Dsim_GD18486 (Dsimw501_GD18486), Dsim_GD21232 (Dsimw501_GD21232), Dsim_GD25550 (Dsimw501_GD25550).
4) 2-Oxoglutarate + Enzyme N6-(lipoyl)lysine => [Dihydrolipoyllysine-residue succinyltransferase] S-succinyldihydrolipoyllysine. 2-Oxoglutarate + Thiamin diphosphate <=> 3-Carboxy-1-hydroxypropyl-ThPP + CO2 (R00621, EC 1.2.4.2). Catalysed by 2-oxoglutarate dehydrogenase E1 component: Dsim_GD14681 (Dsimw501_GD14681), Dsim_GD17620 (Dsimw501_GD17620). Then: 3-Carboxy-1-hydroxypropyl-ThPP + Enzyme N6-(lipoyl)lysine <=> [Dihydrolipoyllysine-residue succinyltransferase] S-succinyldihydrolipoyllysine + Thiamin diphosphate (R03316, EC 1.2.4.2). Catalysed by 2-oxoglutarate dehydrogenase E1 component: Dsim_GD14681, Dsim_GD17620. Alternatively: 2-Oxoglutarate + Enzyme N6-(lipoyl)lysine <=> [Dihydrolipoyllysine-residue succinyltransferase] S-succinyldihydrolipoyllysine + CO2 (R01700, EC 1.2.4.2). Catalysed by 2-oxoglutarate dehydrogenase E1 component: Dsim_GD14681, Dsim_GD17620.
5) [Dihydrolipoyllysine-residue succinyltransferase] S-succinyldihydrolipoyllysine => Succinyl-CoA + Enzyme N6-(dihydrolipoyl)lysine. Succinyl-CoA + Enzyme N6-(dihydrolipoyl)lysine <=> CoA + [Dihydrolipoyllysine-residue succinyltransferase] S-succinyldihydrolipoyllysine (R02570, EC 2.3.1.61). Catalysed by 2-oxoglutarate dehydrogenase E2 component (dihydrolipoamide succinyltransferase): Dsim_GD18745 (Dsimw501_GD18745).
6) Enzyme N6-(dihydrolipoyl)lysine => Enzyme N6-(lipoyl)lysine. Enzyme N6-(dihydrolipoyl)lysine + NAD+ <=> Enzyme N6-(lipoyl)lysine + NADH + H+ (R07618, EC 1.8.1.4). Catalysed by dihydrolipoyl dehydrogenase: Dsim_GD14729 (Dsimw501_GD14729).
7) Succinyl-CoA <=> Succinate. GTP + Succinate + CoA <=> GDP + Orthophosphate + Succinyl-CoA (R00432, EC 6.2.1.4). Catalysed by succinyl-CoA synthetase alpha subunit: Dsim_GD13780 (Dsimw501_GD13780), Dsim_GD28157 (Dsimw501_GD28157); succinyl-CoA synthetase beta subunit: Dsim_GD13190 (Dsimw501_GD13190), Dsim_GD18581 (Dsimw501_GD18581). Alternatively: ITP + Succinate + CoA <=> IDP + Orthophosphate + Succinyl-CoA (R00727, EC 6.2.1.4). Catalysed by succinyl-CoA synthetase alpha subunit: Dsim_GD13780, Dsim_GD28157; succinyl-CoA synthetase beta subunit: Dsim_GD13190, Dsim_GD18581.
8) Succinate <=> Fumarate. Quinone + Succinate <=> Hydroquinone + Fumarate (R02164, EC 1.3.5.1). Catalysed by succinate dehydrogenase (ubiquinone) flavoprotein subunit: Dsim_GD12763 (Dsimw501_GD12763), Dsim_GD25325 (Dsimw501_GD25325); succinate dehydrogenase (ubiquinone) iron-sulfur subunit: Dsim_GD10425 (Dsimw501_GD10425), Dsim_GD17417 (Dsimw501_GD17417); succinate dehydrogenase (ubiquinone) cytochrome b560 subunit: Dsim_GD20679 (Dsimw501_GD20679), Dsim_GD20687 (Dsimw501_GD20687); succinate dehydrogenase (ubiquinone) membrane anchor subunit: Dsim_GD18356 (Dsimw501_GD18356).
9) Fumarate <=> (S)-Malate. (S)-Malate <=> Fumarate + H2O (R01082, EC 4.2.1.2). Catalysed by fumarate hydratase, class II: Dsim_GD12804 (Dsimw501_GD12804), Dsim_GD28074 (Dsimw501_GD28074), Dsim_GD29135 (Dsimw501_GD29135), Dsim_GD29562 (Dsimw501_GD29562).
10) (S)-Malate <=> Oxaloacetate. (S)-Malate + NAD+ <=> Oxaloacetate + NADH + H+ (R00342, EC 1.1.1.37). Catalysed by malate dehydrogenase: Dsim_GD22263 (Dsimw501_GD22263); malate dehydrogenase: Dsim_GD12684 (Dsimw501_GD12684), Dsim_GD14416 (Dsimw501_GD14416), Dsim_GD19217 (Dsimw501_GD19217).

Reaction sequence 4:
1) Propanoyl-CoA => Propenoyl-CoA. Electron-transferring flavoprotein + Propanoyl-CoA <=> Reduced electron-transferring flavoprotein + Propenoyl-CoA (R04432, EC 1.3.8.1). Catalysed by butyryl-CoA dehydrogenase: Dsim_GD19319 (Dsimw501_GD19319), Dsim_GD20592 (Dsimw501_GD20592). Alternatively: Propanoyl-CoA + Oxygen <=> Propenoyl-CoA + Hydrogen peroxide (R12356, EC 1.3.3.6). Catalysed by acyl-CoA oxidase: Dsim_GD11316 (Dsimw501_GD11316), Dsim_GD11593 (Dsimw501_GD11593), Dsim_GD11595 (Dsimw501_GD11595), Dsim_GD16824 (Dsimw501_GD16824), Dsim_GD21764 (Dsimw501_GD21764), Dsim_GD22578 (Dsimw501_GD22578).
2) Propenoyl-CoA => 3-Hydroxypropionyl-CoA. 3-Hydroxypropionyl-CoA <=> Propenoyl-CoA + H2O (R03045, EC 4.2.1.17). Catalysed by enoyl-CoA hydratase: Dsim_GD25738 (Dsimw501_GD25738).
3) 3-Hydroxypropionyl-CoA => 3-Hydroxypropanoate. 3-Hydroxypropanoate + CoA <=> 3-Hydroxypropionyl-CoA + H2O (R03158, EC 3.1.2.4). Catalysed by 3-hydroxyisobutyryl-CoA hydrolase: Dsim_GD19018 (Dsimw501_GD19018).
4) 3-Hydroxypropanoate => 3-Oxopropanoate. 3-Hydroxypropanoate + NAD+ <=> 3-Oxopropanoate + NADH + H+ (R01608, EC 1.1.1.59). Catalysed by 3-hydroxyisobutyrate/3-hydroxypropionate dehydrogenase: Dsim_GD25359 (Dsimw501_GD25359).
5) 3-Oxopropanoate => Acetyl-CoA. 3-Oxopropanoate + CoA + NAD+ <=> Acetyl-CoA + CO2 + NADH + H+ (R00705, EC 1.2.1.18, 1.2.1.27). Catalysed by malonate-semialdehyde dehydrogenase (acetylating) / methylmalonate-semialdehyde dehydrogenase: Dsim_GD16476 (Dsimw501_GD16476). Alternatively: 3-Oxopropanoate + CoA + NADP+ <=> Acetyl-CoA + CO2 + NADPH + H+ (R00706, EC 1.2.1.18). Catalysed by malonate-semialdehyde dehydrogenase (acetylating) / methylmalonate-semialdehyde dehydrogenase: Dsim_GD16476.

Reaction sequence 5:
1) Glycine + Lipoylprotein <=> [Protein]-S8-aminomethyldihydrolipoyllysine + CO2 (R03425, EC 1.4.4.2). Catalysed by glycine cleavage system P protein (glycine dehydrogenase): Dsim_GD18680 (Dsimw501_GD18680).
2) [Protein]-S8-aminomethyldihydrolipoyllysine + Tetrahydrofolate <=> Dihydrolipoylprotein + 5,10-Methylenetetrahydrofolate + Ammonia (R04125, EC 2.1.2.10). Catalysed by glycine cleavage system T protein (aminomethyltransferase): Dsim_GD23726 (Dsimw501_GD23726).
3) Dihydrolipoylprotein => Lipoylprotein. Dihydrolipoylprotein + NAD+ <=> Lipoylprotein + NADH + H+ (R03815, EC 1.8.1.4). Catalysed by dihydrolipoyl dehydrogenase: Dsim_GD14729.
4) From the substrate of step 2: Glycine + Tetrahydrofolate => Ammonia + 5,10-Methylenetetrahydrofolate. Glycine + Tetrahydrofolate + NAD+ <=> 5,10-Methylenetetrahydrofolate + Ammonia + CO2 + NADH + H+ (R01221, EC 1.4.1.27). Catalysed by glycine cleavage system P protein (glycine dehydrogenase): Dsim_GD18680; dihydrolipoyl dehydrogenase: Dsim_GD14729; glycine cleavage system T protein (aminomethyltransferase): Dsim_GD23726; glycine cleavage system H protein: Dsim_GD12129 (Dsimw501_GD12129).

Reaction sequence 6:
1) 3-Phospho-D-glycerate => 3-Phosphonooxypyruvate. 3-Phospho-D-glycerate + NAD+ <=> 3-Phosphonooxypyruvate + NADH + H+ (R01513, EC 1.1.1.95). Catalysed by D-3-phosphoglycerate dehydrogenase / 2-oxoglutarate reductase: Dsim_GD22186 (Dsimw501_GD22186).
2) 3-Phosphonooxypyruvate => O-Phospho-L-serine. O-Phospho-L-serine + 2-Oxoglutarate <=> 3-Phosphonooxypyruvate + L-Glutamate (R04173, EC 2.6.1.52). Catalysed by phosphoserine aminotransferase: Dsim_GD21426 (Dsimw501_GD21426).
3) O-Phospho-L-serine => L-Serine. O-Phospho-L-serine + H2O <=> L-Serine + Orthophosphate (R00582, EC 3.1.3.3). Catalysed by phosphoserine phosphatase: Dsim_GD10671 (Dsimw501_GD10671).

Reaction sequence 7 (genes listed for only part of it):
1) CO2 + D-Ribulose 1,5-bisphosphate => 3-Phospho-D-glycerate. Reaction R00024. No gene is listed for this step.
2) 3-Phospho-D-glycerate <=> 3-Phospho-D-glyceroyl phosphate. Reaction R01512 (Dsim_GD22810, Dsim_GD22811), as in step 7 of reaction sequence 2.
3) 3-Phospho-D-glyceroyl phosphate <=> D-Glyceraldehyde 3-phosphate. Reaction R01061 (Dsim_GD10219, Dsim_GD17248, Dsim_GD25506), as in step 6 of reaction sequence 2.
4) D-Glyceraldehyde 3-phosphate <=> Glycerone phosphate. Reaction R01015 (Dsim_Tpi), as in step 5 of reaction sequence 2.
5) D-Glyceraldehyde 3-phosphate + Glycerone phosphate <=> D-Fructose 1,6-bisphosphate. Reaction R01068 (Dsim_GD18141, Dsim_GD21278), as in step 4 of reaction sequence 2.
6) D-Fructose 1,6-bisphosphate => D-Fructose 6-phosphate. D-Fructose 1,6-bisphosphate + H2O <=> D-Fructose 6-phosphate + Orthophosphate (R00762, EC 3.1.3.11). Catalysed by fructose-1,6-bisphosphatase I: Dsim_GD21735 (Dsimw501_GD21735).
7) D-Fructose 6-phosphate + D-Glyceraldehyde 3-phosphate <=> D-Erythrose 4-phosphate + D-Xylulose 5-phosphate. Reaction R01067 (Dsim_GD12349, Dsim_GD18560), as in step 8 of reaction sequence 1.
8) D-Erythrose 4-phosphate + Glycerone phosphate => Sedoheptulose 1,7-bisphosphate. Sedoheptulose 1,7-bisphosphate <=> Glycerone phosphate + D-Erythrose 4-phosphate (R01829, EC 4.1.2.13). Catalysed by fructose-bisphosphate aldolase, class I: Dsim_GD18141, Dsim_GD21278.
9) From the product of step 7: D-Erythrose 4-phosphate + D-Fructose 6-phosphate <=> Sedoheptulose 7-phosphate + D-Glyceraldehyde 3-phosphate. Reaction R08575 (Dsim_GD11811), as in step 7 of reaction sequence 1.
10) From the product of step 8: Sedoheptulose 1,7-bisphosphate => Sedoheptulose 7-phosphate. Reaction R01845. No gene is listed for this step.
11) Sedoheptulose 7-phosphate + D-Glyceraldehyde 3-phosphate <=> D-Ribose 5-phosphate + D-Xylulose 5-phosphate. Reaction R01641 (Dsim_GD12349, Dsim_GD18560), as in step 6 of reaction sequence 1.
12) D-Ribose 5-phosphate <=> D-Ribulose 5-phosphate. Reaction R01056 (Dsim_GD11753), as in step 5 of reaction sequence 1.
13) From the product of step 11: D-Xylulose 5-phosphate <=> D-Ribulose 5-phosphate. Reaction R01529 (Dsim_GD10239), as in step 4 of reaction sequence 1.
14) D-Ribulose 5-phosphate => D-Ribulose 1,5-bisphosphate. Reaction R01523. No gene is listed for this step.

Reaction sequence 8 (genes listed for only part of it):
1) D-Ribulose 1,5-bisphosphate => 2-Phosphoglycolate + 3-Phospho-D-glycerate. Reaction R03140. No gene is listed for this step.
2) 2-Phosphoglycolate => Glycolate. 2-Phosphoglycolate + H2O <=> Glycolate + Orthophosphate (R01334, EC 3.1.3.18). Catalysed by phosphoglycolate phosphatase: Dsim_GD11653 (Dsimw501_GD11653), Dsim_GD12368 (Dsimw501_GD12368), Dsim_GD12369 (Dsimw501_GD12369), Dsim_GD13364 (Dsimw501_GD13364), Dsim_GD13365 (Dsimw501_GD13365).
3) Glycolate + Oxygen <=> Glyoxylate + Hydrogen peroxide (R00475, EC 1.1.3.15). Catalysed by (S)-2-hydroxy-acid oxidase: Dsim_GD10762 (Dsimw501_GD10762).
4) Hydrogen peroxide => Oxygen. 2 Hydrogen peroxide <=> Oxygen + 2 H2O (R00009, EC 1.11.1.6). Catalysed by catalase: Dsim_Cat (Dsimw501_GD14770), Dsim_GD23560 (Dsimw501_GD23560).
5) From the product of step 3: Glyoxylate + L-Glutamate => 2-Oxoglutarate + Glycine. Glycine + 2-Oxoglutarate <=> Glyoxylate + L-Glutamate (R00372, EC 2.6.1.44). Catalysed by alanine-glyoxylate transaminase / (R)-3-amino-2-methylpropionate-pyruvate transaminase: Dsim_GD12056 (Dsimw501_GD12056); alanine-glyoxylate transaminase / serine-glyoxylate transaminase / serine-pyruvate transaminase: Dsim_GD16801 (Dsimw501_GD16801).
  Alternative to step 5: Glyoxylate => Glycine. L-Alanine + Glyoxylate <=> Pyruvate + Glycine (R00369, EC 2.6.1.44). Catalysed by alanine-glyoxylate transaminase / (R)-3-amino-2-methylpropionate-pyruvate transaminase: Dsim_GD12056; alanine-glyoxylate transaminase / serine-glyoxylate transaminase / serine-pyruvate transaminase: Dsim_GD16801.
6) Glycine => L-Serine. 5,10-Methylenetetrahydrofolate + Glycine + H2O <=> Tetrahydrofolate + L-Serine (R00945, EC 2.1.2.1). Catalysed by glycine hydroxymethyltransferase: Dsim_GD16224 (Dsimw501_GD16224).
7) L-Serine + Glyoxylate <=> Hydroxypyruvate + Glycine (R00588, EC 2.6.1.45). Catalysed by alanine-glyoxylate transaminase / serine-glyoxylate transaminase / serine-pyruvate transaminase: Dsim_GD16801.
8) Hydroxypyruvate => D-Glycerate. Reaction R01388 or R01392. No gene is listed for this step.
9) D-Glycerate => 3-Phospho-D-glycerate. Reaction R01514. No gene is listed for this step.
10) From the product of step 7: Glycine => Ammonia. Reaction R01221 (Dsim_GD18680, Dsim_GD14729, Dsim_GD23726, Dsim_GD12129), as in step 4 of reaction sequence 5.

Further reactions:
  Crotonoyl-CoA <=> (S)-3-Hydroxybutanoyl-CoA. (S)-3-Hydroxybutanoyl-CoA <=> Crotonoyl-CoA + H2O (R03026, EC 4.2.1.17). Catalysed by enoyl-CoA hydratase: Dsim_GD25738.
  Acetoacetyl-CoA <=> Acetyl-CoA. 2 Acetyl-CoA <=> CoA + Acetoacetyl-CoA (R00238, EC 2.3.1.9). Catalysed by acetyl-CoA C-acetyltransferase: Dsim_GD13606 (Dsimw501_GD13606), Dsim_GD24579 (Dsimw501_GD24579).
  Pyruvate => Oxaloacetate. ATP + Pyruvate + HCO3- <=> ADP + Orthophosphate + Oxaloacetate (R00344, EC 6.4.1.1). Catalysed by pyruvate carboxylase: Dsim_GD10044 (Dsimw501_GD10044).
  D-Glycerate => 2-Phospho-D-glycerate. D-Glycerate + ATP <=> 2-Phospho-D-glycerate + ADP (R08572, EC 2.7.1.165). Catalysed by glycerate 2-kinase: Dsim_GD23155 (Dsimw501_GD23155).
  Oxaloacetate <=> L-Aspartate. L-Aspartate + 2-Oxoglutarate <=> Oxaloacetate + L-Glutamate (R00355, EC 2.6.1.1). Catalysed by aspartate aminotransferase, cytoplasmic: Dsim_GD11164 (Dsimw501_GD11164); aspartate aminotransferase, mitochondrial: Dsim_GD22881 (Dsimw501_GD22881).
  Pyruvate <=> L-Alanine. L-Alanine + 2-Oxoglutarate <=> Pyruvate + L-Glutamate (R00258, EC 2.6.1.2). Catalysed by alanine transaminase: Dsim_GD11952 (Dsimw501_GD11952), Dsim_GD17120 (Dsimw501_GD17120).
  Acetate => Acetyl-CoA. ATP + Acetate + CoA <=> AMP + Diphosphate + Acetyl-CoA (R00235, EC 6.2.1.1). Catalysed by acetyl-CoA synthetase: Dsim_GD12130 (Dsimw501_GD12130).
  (S)-Malate <=> Pyruvate + CO2. (S)-Malate + NADP+ <=> Pyruvate + CO2 + NADPH + H+ (R00216, EC 1.1.1.40). Catalysed by malate dehydrogenase (oxaloacetate-decarboxylating)(NADP+): Dsim_Men (Dsimw501_GD20544), Dsim_GD21330 (Dsimw501_GD21330), Dsim_GD25536 (Dsimw501_GD25536), Dsim_GD25537 (Dsimw501_GD25537), Dsim_GD25538 (Dsimw501_GD25538).
  D-Ribose 5-phosphate <=> 5-Phospho-alpha-D-ribose 1-diphosphate. ATP + D-Ribose 5-phosphate <=> AMP + 5-Phospho-alpha-D-ribose 1-diphosphate (R01049, EC 2.7.6.1). Catalysed by ribose-phosphate pyrophosphokinase: Dsim_GD12902 (Dsimw501_GD12902).
  2-Oxoglutarate <=> L-Glutamate. L-Glutamate + NADP+ + H2O <=> 2-Oxoglutarate + Ammonia + NADPH + H+ (R00248, EC 1.4.1.3). Catalysed by glutamate dehydrogenase (NAD(P)+): Dsim_GD18335 (Dsimw501_GD18335), Dsim_GD18391 (Dsimw501_GD18391).
  Pyruvate => Acetyl-CoA. Pyruvate + CoA + NAD+ <=> Acetyl-CoA + CO2 + NADH + H+ (R00209, EC 1.2.1.104). Catalysed by pyruvate dehydrogenase E1 component subunit alpha: Dsim_GD16702 (Dsimw501_GD16702), Dsim_GD16703 (Dsimw501_GD16703); pyruvate dehydrogenase E1 component subunit beta: Dsim_GD21413 (Dsimw501_GD21413); dihydrolipoyl dehydrogenase: Dsim_GD14729; pyruvate dehydrogenase E2 component (dihydrolipoyllysine-residue acetyltransferase): Dsim_GD23472 (Dsimw501_GD23472).
  Butanoyl-CoA => Crotonoyl-CoA. Butanoyl-CoA + FAD <=> FADH2 + Crotonoyl-CoA (R01175, EC 1.3.3.6, 1.3.8.1). Catalysed by acyl-CoA oxidase: Dsim_GD11316, Dsim_GD11593, Dsim_GD11595, Dsim_GD16824, Dsim_GD21764, Dsim_GD22578; butyryl-CoA dehydrogenase: Dsim_GD19319, Dsim_GD20592.
  2-Oxoglutarate => Succinyl-CoA. 2-Oxoglutarate + CoA + NAD+ <=> Succinyl-CoA + CO2 + NADH + H+ (R08549, EC 1.2.1.105). Catalysed by 2-oxoglutarate dehydrogenase E1 component: Dsim_GD14681, Dsim_GD17620; dihydrolipoyl dehydrogenase: Dsim_GD14729; 2-oxoglutarate dehydrogenase E2 component (dihydrolipoamide succinyltransferase): Dsim_GD18745.
  alpha-D-Glucose 6-phosphate <=> beta-D-Fructose 6-phosphate (R02740, EC 5.3.1.9). Catalysed by glucose-6-phosphate isomerase: Dsim_GD28862.
  L-Serine => Ammonia + Pyruvate. L-Serine <=> Pyruvate + Ammonia (R00220, EC 4.3.1.19). Catalysed by threonine dehydratase: Dsim_GD18609 (Dsimw501_GD18609).
  Formaldehyde => Formate. S-Formylglutathione + H2O <=> Formate + Glutathione (R00527, EC 3.1.2.12). Catalysed by S-formylglutathione hydrolase: Dsim_GD20081 (Dsimw501_GD20081).
  Formaldehyde => Formate. S-(Hydroxymethyl)glutathione + NAD+ <=> S-Formylglutathione + NADH + H+ (R06983, EC 1.1.1.284). Catalysed by S-(hydroxymethyl)glutathione dehydrogenase / alcohol dehydrogenase: Dsim_GD20694 (Dsimw501_GD20694).

Name of this pathway: Carbon metabolism - Drosophila simulans
KEGG pathway dsi01200
Class: Pathway map

Modules complete in this genome:
  Serine biosynthesis, glycerate-3P => serine (M00020)
  Citrate cycle, first carbon oxidation, oxaloacetate => 2-oxoglutarate (M00010)
  Citrate cycle, second carbon oxidation, 2-oxoglutarate => oxaloacetate (M00011)
  Glycolysis, core module involving three-carbon compounds (M00002)
  Pentose phosphate pathway (Pentose phosphate cycle) (M00004)
  PRPP biosynthesis, ribose-5P => PRPP (M00005)
  Pentose phosphate pathway, oxidative phase, glucose-6P => ribulose-5P (M00006)
  Glycolysis (Embden-Meyerhof pathway), glucose => pyruvate (M00001)
  Pentose phosphate pathway, non-oxidative phase, fructose-6P => ribose-5P (M00007)
  Citrate cycle (TCA cycle, Krebs cycle) (M00009)
  Malonate semialdehyde pathway, propanoyl-CoA => acetyl-CoA (M00013)
  Glycine cleavage system (M00621)
  Pyruvate oxidation, pyruvate => acetyl-CoA (M00307)
